Secondary transporters in an organism or community that the file does not name
Subsystem of SRR9206234.asm1 (Gibbons-Lab/2021_microbiome_course_data), a genome-scale metabolic model of an organism or community that the file does not name. It holds 6 reactions and 7 genes.
The model file names no subsystems; reactions are grouped by the subsystem or pathway that their identifiers have in BiGG, VMH, KEGG or MetaCyc, so a group may be only a fragment of its pathway.

- 4-aminobenzoate-glutamate [extracellular space] + H+ [extracellular space] => 4-aminobenzoate-glutamate [cytosol] + H+ [cytosol]. ABG4t2, encoded by k141_93_31 or k141_94_66.
- Calcium [cytosol] + Sodium [extracellular space] <=> Calcium [extracellular space] + Sodium [cytosol]. CAt6, encoded by k141_26_9.
- Beta D-Galactose [extracellular space] + H+ [extracellular space] => Beta D-Galactose [cytosol] + H+ [cytosol]. GALt2_3, no gene assigned.
- H+ [extracellular space] + Sodium [extracellular space] => H+ [cytosol] + Sodium [cytosol]. NAt6, encoded by k141_82_181 or k141_92_167.
- H+ [extracellular space] + D-Sorbitol [extracellular space] => H+ [cytosol] + D-Sorbitol [cytosol]. D sorbitol transport in via proton symport, encoded by k141_56_22.
- Sodium [extracellular space] + Phosphate [extracellular space] => Sodium [cytosol] + Phosphate [cytosol]. Major Facilitator(MFS) TCDB:2.A.1.14.6, encoded by k141_47_18.

Genes: k141_93_31, k141_94_66, k141_26_9, k141_82_181, k141_92_167, k141_56_22, k141_47_18